Carotenoid biosynthesis in Prochlorococcus marinus (strain MIT 9312)
Subsystem of Path2Models BMID000000140305, a genome-scale metabolic model of Prochlorococcus marinus (strain MIT 9312). It holds 25 reactions and 7 genes.
The model assigns no subsystems; reactions are grouped by the KEGG pathway of their KEGG reaction, so a group may be only a fragment of its pathway. Arrows are two-way because the pipeline did not curate directions.

1. R07554, EC 1.14.13.-
   (2'S)-Deoxymyxol 2'-(2,4-di-O-methyl-alpha-L-fucoside) <-> myxol-2'-dimethyl-fucoside  (intracellular)
   Genes: PMT9312_0238

2. R07556, EC 1.14.13.-
   (2'S)-Deoxymyxol 2'-alpha-L-fucoside <-> myxol-2' fucoside  (intracellular)
   Genes: PMT9312_0238

3. carotenoid beta-end group lyase (decyclizing), EC 5.5.1.19
   lycopene <-> gamma-carotene  (intracellular)
   Genes: PMT9312_1075

4. carotenoid beta-end group lyase (decyclizing), EC 5.5.1.19
   all-trans-beta-carotene <-> gamma-carotene  (intracellular)
   Genes: PMT9312_1075

5. carotenoid psi-end group lyase (decyclizing), EC 5.5.1.18
   lycopene <-> delta-carotene  (intracellular)
   Genes: PMT9312_0633

6. carotenoid psi-end group lyase (decyclizing), EC 5.5.1.18
   delta-carotene <-> epsilon-carotene  (intracellular)
   Genes: PMT9312_0633

7. carotenoid beta-end group lyase (decyclizing), EC 5.5.1.-, 5.5.1.19
   delta-carotene <-> alpha-carotene  (intracellular)
   Genes: PMT9312_1075

8. alpha-carotene,NADH:oxygen 3-oxidoreductase, EC 1.14.13.129
   H2O + NAD(+) + zeinoxanthin <-> H(+) + NADH(2-) + alpha-carotene + dioxygen  (intracellular)
   Genes: PMT9312_0238

9. beta-carotene,NADH:oxygen 3-oxidoreductase, EC 1.14.13.129
   beta-cryptoxanthin + H2O + NAD(+) <-> H(+) + NADH(2-) + dioxygen + all-trans-beta-carotene  (intracellular)
   Genes: PMT9312_0238

10. beta-cryptoxanthin,NADH:oxygen 3'-oxidoreductase, EC 1.14.13.129
   H2O + zeaxanthin + NAD(+) <-> H(+) + NADH(2-) + beta-cryptoxanthin + dioxygen  (intracellular)
   Genes: PMT9312_0238

11. echinenone,NADH:oxygen 3'-oxidoreductase, EC 1.14.13.129
   H2O + 3'-hydroxyechinenone + NAD(+) <-> H(+) + NADH(2-) + echinenone + dioxygen  (intracellular)
   Genes: PMT9312_0238

12. Neurosporene, hydrogen-donor:oxygen oxidoreductase, EC 1.3.5.6, 1.3.99.26, 1.3.99.30, 1.3.99.31
   2 H2O + lycopene + an oxidized electron acceptor <-> AH2 + dioxygen + neurosporene  (intracellular)
   Genes: PMT9312_0118

13. zeta-Carotene, hydrogen-donor:oxygen oxidoreductase, EC 1.3.5.6, 1.3.99.26, 1.3.99.28, 1.3.99.30, 1.3.99.31
   2 H2O + an oxidized electron acceptor + neurosporene <-> all-trans-zeta-carotene + AH2 + dioxygen  (intracellular)
   Genes: PMT9312_0118

14. 15-cis-phytoene:acceptor oxidoreductase, EC 1.3.5.5, 1.3.99.-, 1.3.99.28, 1.3.99.29, 1.3.99.30, 1.3.99.31
   all-trans-zeta-carotene + AH2 <-> all-trans-phytofluene + an oxidized electron acceptor  (intracellular)
   Genes: PMT9312_0146

15. 15-cis-phytoene:plastoquinone oxidoreductase, EC 1.3.5.5
   all-trans-phytofluene + AH2 <-> all-trans-phytoene + an oxidized electron acceptor  (intracellular)
   Genes: PMT9312_0146

16. prephytoene diphosphate:geranylgeranyl-diphosphate geranylgeranyltransferase, EC 2.5.1.32, 2.5.1.99
   diphosphate(3-) + all-trans-phytoene <-> (1R,2R,3R)-prephytoene diphosphate  (intracellular)
   Genes: PMT9312_0145

17. prephytoene diphosphate:geranylgeranyl-diphosphate geranylgeranyltransferase, EC 2.5.1.32
   diphosphate(3-) + 15-cis-phytoene <-> (1R,2R,3R)-prephytoene diphosphate  (intracellular)
   Genes: PMT9312_0145

18. Geranylgeranyl-diphosphate:geranylgeranyl-diphosphate geranylgeranyltransferase, EC 2.5.1.32, 2.5.1.99
   2 Geranylgeranyl diphosphate <-> diphosphate(3-) + (1R,2R,3R)-prephytoene diphosphate  (intracellular)
   Genes: PMT9312_0145

19. carotenoid beta-end group lyase (decyclizing), EC 5.5.1.-, 5.5.1.19
   neurosporene <-> beta-zeacarotene  (intracellular)
   Genes: PMT9312_1075

20. carotenoid beta-end group lyase (decyclizing), EC 5.5.1.19
   beta-zeacarotene <-> 7,8-Dihydro-beta-carotene  (intracellular)
   Genes: PMT9312_1075

21. 9,9'-dicis-zeta-carotene:quinone oxidoreductase, EC 1.3.5.6
   a quinone + 9,9'-di-cis-zeta-carotene <-> a quinol + 7,9,9'-tri-cis-neurosporene  (intracellular)
   Genes: PMT9312_0118

22. 7,9,9'-tricis-neurosporene:quinone oxidoreductase, EC 1.3.5.6
   a quinone + 7,9,9'-tri-cis-neurosporene <-> 7,7',9,9'-tetra-cis-lycopene + a quinol  (intracellular)
   Genes: PMT9312_0118

23. 7,9,7',9'-tetracis-lycopene cis-trans-isomerase, EC 5.2.1.13
   lycopene <-> 7,7',9,9'-tetra-cis-lycopene  (intracellular)
   Genes: PMT9312_1126

24. 15-cis-phytoene:plastoquinone oxidoreductase, EC 1.3.5.5
   15-cis-phytoene + Plastoquinone <-> 15,9'-di-cis-phytofluene + Plastoquinol  (intracellular)
   Genes: PMT9312_0146

25. 15,9'-dicis-phytofluene:plastoquinone oxidoreductase, EC 1.3.5.5
   9,9',15-tri-cis-zeta-carotene + Plastoquinol <-> 15,9'-di-cis-phytofluene + Plastoquinone  (intracellular)
   Genes: PMT9312_0146

Genes: PMT9312_1075, PMT9312_0633, PMT9312_0238, PMT9312_0118, PMT9312_0146, PMT9312_0145, PMT9312_1126